iEco1301_UTI89 (cslavenc/allofbiologyateth): Tyrosine, Tryptophan, and Phenylalanine Metabolism
Organism: an organism or community that the file does not name
22 reactions and 24 genes.

- H2O + D-Erythrose 4-phosphate + Phosphoenolpyruvate -> Phosphate + 2-Dehydro-3-deoxy-D-arabino-heptonate 7-phosphate in the cytosol. 3-deoxy-D-arabino-heptulosonate 7-phosphate synthetase (EC 4.1.2.15), encoded by (UTI89_C2968) or (UTI89_C0758) or (UTI89_C1915).
- 2-Dehydro-3-deoxy-D-arabino-heptonate 7-phosphate -> Phosphate + 3-Dehydroquinate in the cytosol. 3-dehydroquinate synthase, encoded by UTI89_C3921.
- 3-Dehydroquinate -> 3-Dehydroshikimate + H2O in the cytosol. 3-dehydroquinate dehydratase, irreversible (EC 4.2.1.10), encoded by UTI89_C1902.
- 3-Dehydroshikimate + H+ + NADPH <-> Shikimate + NADP+ in the cytosol. shikimate dehydrogenase (EC 1.1.1.25), encoded by (UTI89_C3762) or (UTI89_C1901).
- ATP + Shikimate -> H+ + ADP + Shikimate 5-phosphate in the cytosol. shikimate kinase (EC 2.7.1.71), encoded by (UTI89_C3922) or (UTI89_C0409).
- Shikimate 5-phosphate + Phosphoenolpyruvate <-> Phosphate + 5-O-(1-Carboxyvinyl)-3-phosphoshikimate in the cytosol. 3-phosphoshikimate 1-carboxyvinyltransferase (EC 2.5.1.19), encoded by UTI89_C0986.
- 5-O-(1-Carboxyvinyl)-3-phosphoshikimate -> Phosphate + chorismate in the cytosol. chorismate synthase (EC 4.2.3.5), encoded by UTI89_C2645.
- L-Glutamine + chorismate -> H+ + L-Glutamate + Anthranilate + Pyruvate in the cytosol. anthranilate synthase (EC 4.1.3.27), encoded by UTI89_C1546 and UTI89_C1547.
- Anthranilate + Acetyl-CoA -> N-Acetylanthranilate + CoA in the cytosol. acetyl-CoA:anthranilate acetyltransferase (EC 2.3.1.118), encoded by UTI89_C1699.
- 5-Phospho-alpha-D-ribose 1-diphosphate + Anthranilate -> Diphosphate + N-(5-Phospho-D-ribosyl)anthranilate in the cytosol. anthranilate phosphoribosyltransferase (EC 2.4.2.18), encoded by UTI89_C1546.
- N-(5-Phospho-D-ribosyl)anthranilate -> 1-(2-Carboxyphenylamino)-1-deoxy-D-ribulose 5-phosphate in the cytosol. phosphoribosylanthranilate isomerase (irreversible) (EC 5.3.1.24), encoded by UTI89_C1545.
- 1-(2-Carboxyphenylamino)-1-deoxy-D-ribulose 5-phosphate + H+ -> CO2 + C'-(3-Indolyl)-glycerol 3-phosphate + H2O in the cytosol. indole-3-glycerol-phosphate synthase (EC 4.1.1.48), encoded by UTI89_C1545.
- C'-(3-Indolyl)-glycerol 3-phosphate + L-Serine -> H2O + Glyceraldehyde 3-phosphate + L-Tryptophan in the cytosol. tryptophan synthase (indoleglycerol phosphate) (EC 4.2.1.20), encoded by UTI89_C1543 and UTI89_C1544.
- H2O + L-Tryptophan <-> Ammonium + Indole + Pyruvate in the cytosol. Tryptophanase (L-tryptophan) (EC 4.1.99.1), encoded by UTI89_C4301.
- Indole + L-Serine -> H2O + L-Tryptophan in the cytosol. tryptophan synthase (indole) (EC 4.2.1.20), encoded by UTI89_C1543 and UTI89_C1544.
- C'-(3-Indolyl)-glycerol 3-phosphate -> Indole + Glyceraldehyde 3-phosphate in the cytosol. tryptophan synthase (indoleglycerol phosphate) (EC 4.2.1.20), encoded by UTI89_C1543 and UTI89_C1544.
- L-Phenylalanine + 2-Oxoglutarate <-> Phenylpyruvate + L-Glutamate in the cytosol. phenylalanine transaminase (EC 2.6.1.58), encoded by (UTI89_C1007) or (UTI89_C4671) or (UTI89_C4371).
- L-Tyrosine + 2-Oxoglutarate <-> 3-(4-Hydroxyphenyl)pyruvate + L-Glutamate in the cytosol. tyrosine transaminase (EC 2.6.1.5), encoded by (UTI89_C4671) or (UTI89_C1007).
- chorismate -> Prephenate in the cytosol. chorismate mutase (EC 5.4.99.5), encoded by (UTI89_C2966) or (UTI89_C2967).
- NAD+ + Prephenate -> CO2 + NADH + 3-(4-Hydroxyphenyl)pyruvate in the cytosol. prephenate dehydrogenase (EC 1.3.1.12), encoded by UTI89_C2967.
- H+ + Prephenate -> CO2 + H2O + Phenylpyruvate in the cytosol. prephenate dehydratase (EC 4.2.1.51), encoded by UTI89_C2966.
- Phosphotyrosine + H2O -> L-Tyrosine + Phosphate in the periplasm. phospho-L-tyrosine phosphatase (periplasmic), encoded by UTI89_C4681.

Genes: UTI89_C1699, UTI89_C1546, UTI89_C1547, UTI89_C2966, UTI89_C2967, UTI89_C2645, UTI89_C2968, UTI89_C0758, UTI89_C1915, UTI89_C3921, UTI89_C1902, UTI89_C1545, UTI89_C1007, UTI89_C4671, UTI89_C4371, UTI89_C0986, UTI89_C3762, UTI89_C1901, UTI89_C3922, UTI89_C0409, UTI89_C4301, UTI89_C1543, UTI89_C1544, UTI89_C4681